AGORA 1.03 Bacteroides xylanisolvens SD CC 1b: Others
Organism: Bacteroides xylanisolvens SD CC 1b
3 reactions and 3 genes.

reaction | equation | compartment | EC | gene rule | PMID
NADPH protein-disulfide oxidoreductase | NADP+ + Protein dithiol <-> H+ + NADPH + Protein disulfide | cytosol | - | 702447.3.peg.2259 or 702447.3.peg.3025 | -
RE3351C | 5-Hydroxyisourate + H2O <-> (R)-Allantoin + CO2 | cytosol | - | - | -
Peptide-methionine thioredoxin-disulfide S-oxidoreductase | H2O + Peptide-L-methionine + Oxidized thioredoxin <-> Peptide-L-methionine (R)-S-oxide + Reduced thioredoxin | cytosol | - | 702447.3.peg.4389 | -